SRR9206344.asm1 (Gibbons-Lab/2021_microbiome_course_data): Nicotinate and nicotinamide metabolism
Organism: an organism or community that the file does not name
3 reactions and 1 gene.
The model file names no subsystems; reactions are grouped by the subsystem or pathway that their identifiers have in BiGG, VMH, KEGG or MetaCyc, so a group may be only a fragment of its pathway.

reaction | equation | compartment | EC | gene rule | PMID
L-aspartate oxidase | L-Aspartate + NAD+ → 2 H+ + Iminoaspartate + NADH | cytosol | 1.4.1.21 | k141_48_295 | -
L-aspartate oxidase | L-Aspartate + NADP+ → 2 H+ + Iminoaspartate + NADPH | cytosol | 1.4.1.21 | k141_48_295 | -
NAPRTase (rev) | H+ + Nicotinate + 5-Phospho-alpha-D-ribose 1-diphosphate ⇌ Nicotinate D-ribonucleotide + Diphosphate | cytosol | 2.4.2.11 | - | -